A KEGG organism pathway
Organism: Listeria monocytogenes La111 (serotype 1/2a) (Prokaryotes > Bacteria > Bacilli > Listeria)
The steps and any description are KEGG's general ones. This genome's genes are matched to them by orthology.

Reactions
* Carbamoyl phosphate => Carbamate. ATP + Carbamate <=> ADP + Carbamoyl phosphate (R01395, EC 2.7.2.2). Catalysed by carbamate kinase: BN418_0041.
* Ammonia => L-Glutamine. ATP + L-Glutamate + Ammonia <=> ADP + Orthophosphate + L-Glutamine (R00253, EC 6.3.1.2). Catalysed by glutamine synthetase: BN418_1535.
* L-Glutamate <=> Ammonia. L-Glutamate + NADP+ + H2O <=> 2-Oxoglutarate + Ammonia + NADPH + H+ (R00248, EC 1.4.1.13, 1.4.1.4). Catalysed by glutamate dehydrogenase (NADP+): BN418_0642; glutamate synthase (NADPH) small chain: BN418_2074.
* L-Glutamine => L-Glutamate. 2 L-Glutamate + NADP+ <=> L-Glutamine + 2-Oxoglutarate + NADPH + H+ (R00114, EC 1.4.1.13). Catalysed by glutamate synthase (NADPH) small chain: BN418_2074.
* CO2 => HCO3-. HCO3- + H+ <=> CO2 + H2O (R10092, EC 4.2.1.1). Catalysed by carbonic anhydrase: BN418_0946.

The pathway described above: Nitrogen metabolism - Listeria monocytogenes La111 (serotype 1/2a)
KEGG pathway lmoe00910
Class: Metabolism > Energy metabolism

The biological process of the nitrogen cycle is a complex interplay among different microorganisms catalyzing different reactions, where nitrogen is found in various oxidation states ranging from +5 in nitrate to -3 in ammonia. The core nitrogen cycle involves four reduction pathways and two oxidation pathways. Nitrogen fixation is the process of reducing atmospheric molecular nitrogen to ammonia, a biologically useful reduced form incorporated into amino acids and other vital compounds. The ability of fixing atmospheric nitrogen by the nitrogenase enzyme complex is present in restricted prokaryotes (diazotrophs). The other reduction pathways are assimilatory nitrate reduction and dissimilatory nitrate reduction both for conversion to ammonia, and denitrification. Denitrification is a respiration in which nitrate or nitrite is reduced as a terminal electron acceptor under low oxygen or anoxic conditions, producing gaseous nitrogen compounds (N2, NO and N2O) to the atmosphere. The two oxidation pathways are nitrification and anaerobic ammonium oxidation (anammox). Nitrification is the oxidation of ammonia (NH3) with oxygen into nitrite followed by the oxidation of nitrite into nitrate. The first step is performed by ammonia-oxidizing microorganisms (e.g., Nitrosomonas and Nitrosococcus) and the second step by nitrite-oxidizing microorganisms (e.g., Nitrobacter). Anammox is a biochemical process of oxidizing ammonium (NH4+) into dinitrogen gas (N2) using nitrite as an electron acceptor. It occurs in the anammoxosome, a membrane bound compartment inside the cytoplasm, of anammox bacteria (e.g., Planctomycetes).
